One subsystem of Path2Models BMID000000141832, a genome-scale metabolic model of Leptospira interrogans serogroup Icterohaemorrhagiae serovar Lai (strain 56601): 2 reactions and 5 genes.
The model assigns no subsystems; reactions are grouped by the KEGG pathway of their KEGG reaction, so a group may be only a fragment of its pathway. Arrows are two-way because the pipeline did not curate directions.

1. L-Phenylalanine:2-oxoglutarate aminotransferase, EC 2.6.1.1, 2.6.1.24, 2.6.1.42, 2.6.1.5, 2.6.1.57, 2.6.1.58, 2.6.1.60, 2.6.1.7, 2.6.1.9
   2-oxoglutarate + L-phenylalanine ⇌ keto-phenylpyruvate + L-glutamate  (intracellular)
   Genes: LA_1182 or LA_2130 or MetaCyc_GJBB_1725_MONOMER or MetaCyc_GJBB_1750_MONOMER or MetaCyc_GJBB_1038_MONOMER

2. L-phenylalanine:pyruvate aminotransferase, EC 2.6.1.58
   pyruvate + L-phenylalanine ⇌ keto-phenylpyruvate + L-alanine zwitterion  (intracellular)
   Genes: LA_1182 or LA_2130

Genes: LA_1182, LA_2130, MetaCyc_GJBB_1725_MONOMER, MetaCyc_GJBB_1750_MONOMER, MetaCyc_GJBB_1038_MONOMER

Subsystem: Tropane, piperidine and pyridine alkaloid biosynthesis